D-Glutamine and D-glutamate metabolism in Streptococcus dysgalactiae subsp. equisimilis AC-2713
Subsystem of Path2Models BMID000000142589, a genome-scale metabolic model of Streptococcus dysgalactiae subsp. equisimilis AC-2713. It holds 6 reactions and 5 genes.
The model assigns no subsystems; reactions are grouped by the KEGG pathway of their KEGG reaction, so a group may be only a fragment of its pathway. Arrows are two-way because the pipeline did not curate directions.

reaction | equation | compartment | EC | gene rule | PMID
MNXR5205_i: UDP-N-acetylmuramoyl-L-alanine:D-glutamate ligase(ADP-forming) | H(+) + ADP + phosphate + UDP-N-acetylmuramoyl-L-alanyl-D-glutamate(4-) ⇌ UDP-N-acetylmuramoyl-L-alaninate(3-) + ATP + D-glutamate | intracellular | 6.3.2.9 | SDSE_1619 | -
MNXR31606_i: glutamate racemase | L-glutamate ⇌ D-glutamate | intracellular | 5.1.1.3 | SDSE_0432 | -
MNXR55986_i: UDP-N-acetylmuramate:L-alanine ligase (ADP-forming) | H(+) + UDP-N-acetylmuramoyl-L-alaninate(3-) + ADP + phosphate ⇌ ATP + L-alanine zwitterion + UDP-N-acetyl-alpha-D-muramate | intracellular | 6.3.2.8 | SDSE_0421 | -
MNXR32746_i: L-Glutamine amidohydrolase | H2O + L-glutamine zwitterion ⇌ NH4(+) + L-glutamate | intracellular | 1.4.1.13, 1.4.7.1, 3.5.1.2, 3.5.1.38, 4.3.3.6, 6.3.5.4, 6.3.5.5 | SDSE_2019 | -
MNXR33333_i: L-Glutamate:NADP+ oxidoreductase (deaminating) | H2O + NADP(+) + L-glutamate ⇌ H(+) + NH4(+) + 2-oxoglutarate + NADPH | intracellular | 1.4.1.13, 1.4.1.2, 1.4.1.3, 1.4.1.4 | SDSE_0863 | -
MNXR32818_i: L-glutamate:NAD+ oxidoreductase (deaminating) | H2O + NAD(+) + L-glutamate ⇌ H(+) + NADH(2-) + NH4(+) + 2-oxoglutarate | intracellular | 1.4.1.2, 1.4.1.3, 1.4.1.4 | SDSE_0863 | -